One subsystem of 265669.9 (emmamglass/PATHGENN), a genome-scale metabolic model of Listeria monocytogenes serotype 4b str. F2365: 7 reactions and 24 genes.
The model file names no subsystems; reactions are grouped by the subsystem or pathway that their identifiers have in BiGG, VMH, KEGG or MetaCyc, so a group may be only a fragment of its pathway.
Gene identifiers with a prefix, such as mvq:MYVA_2637, appear to be sequence matches in KEGG and can belong to other species.

reaction | equation | compartment | EC | gene rule | PMID
Hydrogen selenide:NADP+ oxidoreductase | Selenite + 3 NADPH + 4 H+ ⇌ Selenide + 3 H2O + 3 NADP | cytosol | 1.8.1.-, 1.8.1.9 | mvq:MYVA_2637 or lmo:lmo2478 or hcv:FTV88_2844 or git:C6V83_10585 or chg:AXF12_10775 or elm:ELI_0642 or nom:AAT17_03620 or cte:CT1512 or rop:ROP_71870 | -
Selenide,Water Dikinase | H2O + ATP + Selenide ⇌ Selenophosphate + Phosphate + AMP + H+ | cytosol | 2.7.9.3 | mbs:MRBBS_2005 | -
methaneselenol:NADP+ oxidoreductase | Methylselenic acid + 2 NADPH + 3 H+ ⇌ Methaneselenol + 2 H2O + 2 NADP | cytosol | 1.8.1.9 | mvq:MYVA_2637 or lmo:lmo2478 or hcv:FTV88_2844 or git:C6V83_10585 or chg:AXF12_10775 or elm:ELI_0642 or nom:AAT17_03620 or cte:CT1512 or rop:ROP_71870 | -
ATP:selenate adenylyltransferase | Selenate + ATP ⇌ PPi + Adenylylselenate | cytosol | 2.7.7.4 | pmob:HG718_01310 or fer:FNB15_04195 or dvn:HQ394_03370 or bsk:BCA52141_I1379 or nio:NITINOP_1277 or bsym:CIT39_26695 | -
O-phosphorylhomoserine phosphate-lyase (adding selenocysteine) | Selenocysteine + O-Phosphorylhomoserine ⇌ Phosphate + Selenocystathionine | cytosol | 2.5.1.48 | lmf:LMOf2365_1704 | -
Selenocystathionine L-homocysteine-lyase (deaminating) | H2O + Selenocystathionine ⇌ NH3 + Pyruvate + Selenohomocysteine | cytosol | 4.4.1.8 | lmf:LMOf2365_1703 or lmf:LMOf2365_2341 or fia:NA23_01565 | -
5-methyltetrahydropteroyltri-L-glutamate:L-selenohomocysteine Se-methyltransferase | 5-Methyltetrahydropteroyltri-L-glutamate + Selenohomocysteine ⇌ Tetrahydropteroyltri-L-glutamate + Selenomethionine | cytosol | 2.1.1.13, 2.1.1.14 | daa:AKL17_2636 or lmf:LMOf2365_0862 or lmf:LMOf2365_1705 or sagr:SAIL_20510 | -

Genes: daa:AKL17_2636, lmf:LMOf2365_0862, lmf:LMOf2365_1705, sagr:SAIL_20510, mvq:MYVA_2637, lmo:lmo2478, hcv:FTV88_2844, git:C6V83_10585, chg:AXF12_10775, elm:ELI_0642, nom:AAT17_03620, cte:CT1512, rop:ROP_71870, pmob:HG718_01310, fer:FNB15_04195, dvn:HQ394_03370, bsk:BCA52141_I1379, nio:NITINOP_1277, bsym:CIT39_26695, lmf:LMOf2365_1703, lmf:LMOf2365_2341, fia:NA23_01565, lmf:LMOf2365_1704, mbs:MRBBS_2005

Subsystem: Selenocompound metabolism